De Novo Triacylglycerol Biosynthesis TG(18:3(9Z,12Z,15Z)/22:1(13Z)/18:4(6Z,9Z,12Z,15Z)) (SMP0157902)

Organism: Bos taurus
Category: Metabolite Pathway / Metabolic
Propagated by homology from SMP0025695

Summary:
A triglyceride (TG, triacylglycerol, TAG, or triacylglyceride) is an ester derived from glycerol and three fatty acids. Triglycerides are the main constituents of body fat in humans and other animals, as well as vegetable fat. They are also present in the blood to enable the bidirectional transference of adipose fat and blood glucose from the liver, and are a major component of human skin oils. (Wikipedia) De novo biosynthesis of triglycerides is also known as the phosphatidic acid pathway, and it is mainly associated with the liver and adipose tissue. All membrane-localized enzymes are coloured dark green in the image. First, dihydroxyacetone phosphate (or glycerone phosphate) from glycolysis is used by the cytosolic enzyme glycerol-3-phosphate dehydrogenase [NAD(+)] to synthesize sn-glycerol 3-phosphate. Second, the mitochondrial outer membrane enzyme glycerol-3-phosphate acyltransferase esterifies an acyl-group to the sn-1 position of sn-glycerol 3-phosphate to form 1-acyl-sn-glycerol 3-phosphate (lysophosphatidic acid or LPA). The next three steps are localized to the endoplasmic reticulum membrane. The enzyme 1-acyl-sn-glycerol-3-phosphate acyltransferase converts LPA into phosphatidic acid (1,2-diacyl-sn-glycerol 3-phosphate) by esterifying an acyl-group to the sn-2 position of the glycerol backbone. Next, magnesium-dependent phosphatidate phosphatase catalyzes the conversion of phosphatidic acid into diacylglycerol. Last, the enzyme diacylglycerol O-acyltransferase synthesizes triacylglycerol from diacylglycerol and a fatty acyl-CoA.

Reactions among these elements:
1. Dihydroxyacetone phosphate + NADH => Glycerol 3-phosphate + NAD; catalysed by Glycerol-3-phosphate dehydrogenase [NAD(+)], cytoplasmic (GPD1)
2. α-Linolenoyl-CoA + Glycerol 3-phosphate => Coenzyme A + LysoPA(18:3(9Z,12Z,15Z)/0:0); catalysed by Glycerol-3-phosphate acyltransferase (GNPAT)
3. LysoPA(18:3(9Z,12Z,15Z)/0:0) + Erucoyl-CoA => Coenzyme A + PA(18:3(9Z,12Z,15Z)/22:1(13Z)); catalysed by 1-Acyl-sn-glycerol-3-phosphate acyltransferase (AGPAT1)
4. PA(18:3(9Z,12Z,15Z)/22:1(13Z)) + Water => DG(18:3(9Z,12Z,15Z)/22:1(13Z)/0:0) + Phosphate; catalysed by Phosphatidate phosphatase
5. DG(18:3(9Z,12Z,15Z)/22:1(13Z)/0:0) + Stearidonoyl-CoA => TG(18:3(9Z,12Z,15Z)/22:1(13Z)/18:4(6Z,9Z,12Z,15Z)) + Coenzyme A; catalysed by Diacylglycerol O-acyltransferase

Proteins:
Glycerol-3-phosphate dehydrogenase [NAD(+)], cytoplasmic (GPD1, Q5EA88)

Metabolites:
Coenzyme A; DG(18:3(9Z,12Z,15Z)/22:1(13Z)/0:0); Dihydroxyacetone phosphate; Erucoyl-CoA; Glycerol 3-phosphate; Hydrogen Ion; LysoPA(18:3(9Z,12Z,15Z)/0:0); NAD; NADH; PA(18:3(9Z,12Z,15Z)/22:1(13Z)); Phosphate; Stearidonoyl-CoA; TG(18:3(9Z,12Z,15Z)/22:1(13Z)/18:4(6Z,9Z,12Z,15Z)); Water; α-Linolenoyl-CoA

References:
PMID 16305752, PMID 16276094, PMID 11860120, PMID 19393038, PMID 11827942, PMID 12077321